One subsystem of SRR9222218.asm1 (Gibbons-Lab/2021_microbiome_course_data), a genome-scale metabolic model of an organism or community that the file does not name: 15 reactions and 15 genes.
The model file names no subsystems; reactions are grouped by the subsystem or pathway that their identifiers have in BiGG, VMH, KEGG or MetaCyc, so a group may be only a fragment of its pathway.

- 3-Sulfino-L-alanine + 2-Oxoglutarate + H+ ⇌ 3-Sulfinopyruvate + L-Glutamate in the cytosol. 3-sulfino-alanine transaminase (irreversible) (EC 2.6.1.1), encoded by k141_232_1 or k141_5_5.
- Cys Gly + H2O → L-Cysteine + Glycine in the cytosol. Alanyl aminopeptidase (cys-gly) (EC 3.4.11.1, 3.4.11.2, 3.4.11.23, 3.4.13.-, 3.4.13.18), encoded by k141_210_6 or k141_213_165 or k141_214_26.
- L-Cysteine + H2O → Hydrogen sulfide + Ammonium + Pyruvate in the cytosol. Cysteine Desulfhydrase (EC 4.4.1.1, 4.4.1.28, 4.4.1.8), encoded by k141_161_10 or k141_195_10 or k141_232_5 or k141_71_29.
- O-Acetyl-L-serine + Hydrogen sulfide → Acetate + L-Cysteine + H+ in the cytosol. Cysteine synthase (EC 2.5.1.47, 2.5.1.65), encoded by k141_22_2 or k141_232_5 or k141_67_32.
- L-Cysteine ⇌ L-Alanine + Sulfur in the cytosol. Cysteine desulfurase, encoded by k141_213_165.
- 2-Oxoglutarate + L-Cysteine → L-Glutamate + Mercaptopyruvate in the cytosol. Cysteine transaminase (EC 2.6.1.1, 2.6.1.3), encoded by k141_232_1 or k141_5_5.
- O-Acetyl-L-serine + Hydrogen sulfide → Acetate + L-Cysteine + H+ in the cytosol. Cysteine synthase (EC 2.5.1.47, 2.5.1.65), encoded by k141_22_2.
- 3-Sulfino-L-alanine + 2-Oxoglutarate + H+ → 3-Sulfinopyruvate + L-Glutamate in the cytosol. ASPA2, encoded by k141_5_5.
- D-Cysteine + H2O → Hydrogen sulfide + Ammonium + Pyruvate in the cytosol. D-cysteine desulfhydrase (EC 4.4.1.15), encoded by k141_195_10.
- ATP + GTP + H2O + Sulfate → Adenosine 5'-phosphosulfate + GDP + Phosphate + Diphosphate in the cytosol. Sulfate adenyltransferase (EC 2.7.7.4), encoded by k141_195_34 or k141_203_20.
- Acetyl-CoA + L-Serine ⇌ O-Acetyl-L-serine + Coenzyme A in the cytosol. Serine O-acetyltransferase (EC 2.3.1.30), encoded by k141_173_8.
- O-Acetyl-L-serine + Reduced thioredoxin + Thiosulfate → Acetate + L-Cysteine + H+ + Sulfite + Oxidized thioredoxin in the cytosol. Cysteine synthase  Thiosulfate (EC 2.5.1.47, 2.5.1.49, 4.2.99.8), encoded by k141_22_2 or k141_232_5.
- 5 H+ + 3 Nicotinamide adenine dinucleotide phosphate - reduced + Sulfite → 3 H2O + Hydrogen sulfide + 3 Nicotinamide adenine dinucleotide phosphate in the cytosol. Sulfite reductase (NADPH2) (EC 1.8.1.2), encoded by k141_64_12.
- O-Acetyl-L-serine + Thiosulfate → Acetate + S-Sulfo-L-cysteine in the cytosol. O-acetyl-L-serine sulfhydrylase (EC 2.5.1.47), encoded by k141_22_2 or k141_71_29.
- 2 Reduced glutathione + S-Sulfo-L-cysteine → L-Cysteine + Oxidized glutathione + H+ + Sulfite in the cytosol. S-sulfo-L-cysteine sulfite lyase, no gene assigned.

Subsystem: Cysteine Metabolism